One subsystem of SRR9206028.asm1 (Gibbons-Lab/2021_microbiome_course_data), a genome-scale metabolic model of an organism or community that the file does not name: 11 reactions and 9 genes.
The model file names no subsystems; reactions are grouped by the subsystem or pathway that their identifiers have in BiGG, VMH, KEGG or MetaCyc, so a group may be only a fragment of its pathway.

- Aminoacetaldehyde C2H5NO + H2O + NAD+ -> Glycine + 2 H+ + NADH in the cytosol. Aldehyde dehydrogenase  aminoacetaldehyde  NAD, no gene assigned.
- L-Arabinose + H+ + NADPH <-> L Arabinitol + NADP+ in the cytosol. Arabinose reductase (EC 1.1.1.2, 1.1.1.21), encoded by k141_84_57.
- D Galactarate -> 5 Dehydro 4 deoxy D glucarate + H2O in the cytosol. Galactarate dehydratase (EC 4.2.1.42), encoded by k141_58_39.
- 5 Dehydro 4 deoxy D glucarate + H+ -> 2 5 Dioxopentanoate + CO2 + H2O in the cytosol. 5 dehydro 4 deoxyglucarate dehydratase, no gene assigned.
- 2 Glyoxylate + H+ -> 2 Hydroxy 3 oxopropanoate + CO2 in the cytosol. Glyoxalate carboligase (EC 4.1.1.47), encoded by k141_107_13.
- (R)-Glycerate + NAD+ <-> 2 Hydroxy 3 oxopropanoate + H+ + NADH in the cytosol. 2 hydroxy 3 oxopropionate reductase  NAD (EC 1.1.1.60), no gene assigned.
- ATP + D Gluconate <-> 6-Phospho-D-gluconate + ADP + H+ in the cytosol. Gluconokinase (EC 2.7.1.12), encoded by k141_75_9.
- 2-Inosose + ATP -> ADP + Dihydroxyacetone phosphate + 2 H+ + Malonate semialdehyde in the cytosol. Inositol catabolic reactions  lumped, encoded by k141_107_13 and k141_120_38 and k141_18_402.
- Alpha L Arabinan + 3 H2O -> 3 L-Arabinose in the extracellular space. Alpha N arabinofuranosidase, encoded by k141_31_87.
- Beta D glucose 6 phosphate <-> Beta D Glucose 1 phosphate in the cytosol. B phosphoglucomutase (EC 5.4.2.6), encoded by k141_110_279.
- FADH2 [cytosol] + 2 H+ [extracellular space] + Menaquinone 7 [cytosol] -> FAD [cytosol] + 2 H+ [cytosol] + Menaquinol 7 [cytosol]. Succinate dehydrogenase, encoded by k141_18_178.

Genes: k141_84_57, k141_58_39, k141_107_13, k141_75_9, k141_120_38, k141_18_402, k141_31_87, k141_110_279, k141_18_178

Subsystem: Carbohydrates and related molecules